A KEGG organism pathway
Organism: Xanthomonas perforans (Prokaryotes > Bacteria > other Gammaproteobacteria > Xanthomonas)
The steps and any description are KEGG's general ones. This genome's genes are matched to them by orthology.

Reaction sequence 1:
(1) Acetyl-[acyl-carrier protein] + Malonyl-[acyl-carrier protein] => Acetoacetyl-[acp]. Acetyl-[acyl-carrier protein] + Malonyl-[acyl-carrier protein] <=> Acetoacetyl-[acp] + CO2 + Acyl-carrier protein (R04355, EC 2.3.1.179, 2.3.1.41). Catalysed by 3-oxoacyl-[acyl-carrier-protein] synthase I: BJD13_18635, BJD13_21035; 3-oxoacyl-[acyl-carrier-protein] synthase II: BJD13_11080.
(2) Acetoacetyl-[acp] => (3R)-3-Hydroxybutanoyl-[acyl-carrier protein]. (3R)-3-Hydroxybutanoyl-[acyl-carrier protein] + NADP+ <=> Acetoacetyl-[acp] + NADPH + H+ (R04533, EC 1.1.1.100). Catalysed by 3-oxoacyl-[acyl-carrier protein] reductase: fabG (BJD13_11090), BJD13_15015, BJD13_16685, BJD13_18605.
(3) (3R)-3-Hydroxybutanoyl-[acyl-carrier protein] => But-2-enoyl-[acyl-carrier protein]. (3R)-3-Hydroxybutanoyl-[acyl-carrier protein] <=> But-2-enoyl-[acyl-carrier protein] + H2O (R04428, EC 4.2.1.59). Catalysed by 3-hydroxyacyl-[acyl-carrier protein] dehydratase / trans-2-decenoyl-[acyl-carrier protein] isomerase: BJD13_21040; 3-hydroxyacyl-[acyl-carrier-protein] dehydratase: BJD13_09515.
(4) But-2-enoyl-[acyl-carrier protein] => Butyryl-[acp]. Butyryl-[acp] + NAD+ <=> But-2-enoyl-[acyl-carrier protein] + NADH + H+ (R04429, EC 1.3.1.9). Catalysed by enoyl-[acyl-carrier protein] reductase / trans-2-enoyl-CoA reductase (NAD+): BJD13_16380.
(5) Butyryl-[acp] + Malonyl-[acyl-carrier protein] => 3-Oxohexanoyl-[acp]. Butyryl-[acp] + Malonyl-[acyl-carrier protein] <=> 3-Oxohexanoyl-[acp] + CO2 + Acyl-carrier protein (R04952, EC 2.3.1.179, 2.3.1.41). Catalysed by 3-oxoacyl-[acyl-carrier-protein] synthase I: BJD13_18635, BJD13_21035; 3-oxoacyl-[acyl-carrier-protein] synthase II: BJD13_11080.
(6) 3-Oxohexanoyl-[acp] => (3R)-3-Hydroxyhexanoyl-[acyl-carrier protein]. (3R)-3-Hydroxyhexanoyl-[acyl-carrier protein] + NADP+ <=> 3-Oxohexanoyl-[acp] + NADPH + H+ (R04953, EC 1.1.1.100). Catalysed by 3-oxoacyl-[acyl-carrier protein] reductase: fabG, BJD13_15015, BJD13_16685, BJD13_18605.
(7) (3R)-3-Hydroxyhexanoyl-[acyl-carrier protein] => trans-Hex-2-enoyl-[acp]. (3R)-3-Hydroxyhexanoyl-[acyl-carrier protein] <=> trans-Hex-2-enoyl-[acp] + H2O (R04954, EC 4.2.1.59). Catalysed by 3-hydroxyacyl-[acyl-carrier protein] dehydratase / trans-2-decenoyl-[acyl-carrier protein] isomerase: BJD13_21040; 3-hydroxyacyl-[acyl-carrier-protein] dehydratase: BJD13_09515.
(8) trans-Hex-2-enoyl-[acp] => Hexanoyl-[acp]. Hexanoyl-[acp] + NAD+ <=> trans-Hex-2-enoyl-[acp] + NADH + H+ (R04955, EC 1.3.1.9). Catalysed by enoyl-[acyl-carrier protein] reductase / trans-2-enoyl-CoA reductase (NAD+): BJD13_16380.
(9) Hexanoyl-[acp] + Malonyl-[acyl-carrier protein] => 3-Oxooctanoyl-[acp]. Hexanoyl-[acp] + Malonyl-[acyl-carrier protein] <=> 3-Oxooctanoyl-[acp] + CO2 + Acyl-carrier protein (R04957, EC 2.3.1.179, 2.3.1.41). Catalysed by 3-oxoacyl-[acyl-carrier-protein] synthase I: BJD13_18635, BJD13_21035; 3-oxoacyl-[acyl-carrier-protein] synthase II: BJD13_11080.
(10) 3-Oxooctanoyl-[acp] => (3R)-3-Hydroxyoctanoyl-[acyl-carrier protein]. (3R)-3-Hydroxyoctanoyl-[acyl-carrier protein] + NADP+ <=> 3-Oxooctanoyl-[acp] + NADPH + H+ (R04536, EC 1.1.1.100). Catalysed by 3-oxoacyl-[acyl-carrier protein] reductase: fabG, BJD13_15015, BJD13_16685, BJD13_18605.
(11) (3R)-3-Hydroxyoctanoyl-[acyl-carrier protein] => trans-Oct-2-enoyl-[acp]. (3R)-3-Hydroxyoctanoyl-[acyl-carrier protein] <=> trans-Oct-2-enoyl-[acp] + H2O (R04537, EC 4.2.1.59). Catalysed by 3-hydroxyacyl-[acyl-carrier protein] dehydratase / trans-2-decenoyl-[acyl-carrier protein] isomerase: BJD13_21040; 3-hydroxyacyl-[acyl-carrier-protein] dehydratase: BJD13_09515.
(12) trans-Oct-2-enoyl-[acp] => Octanoyl-[acp]. Octanoyl-[acp] + NAD+ <=> trans-Oct-2-enoyl-[acp] + NADH + H+ (R04958, EC 1.3.1.9). Catalysed by enoyl-[acyl-carrier protein] reductase / trans-2-enoyl-CoA reductase (NAD+): BJD13_16380.
(13) Octanoyl-[acp] + Malonyl-[acyl-carrier protein] => 3-Oxodecanoyl-[acp]. Octanoyl-[acp] + Malonyl-[acyl-carrier protein] <=> 3-Oxodecanoyl-[acp] + CO2 + Acyl-carrier protein (R04960, EC 2.3.1.179, 2.3.1.41). Catalysed by 3-oxoacyl-[acyl-carrier-protein] synthase I: BJD13_18635, BJD13_21035; 3-oxoacyl-[acyl-carrier-protein] synthase II: BJD13_11080.
(14) 3-Oxodecanoyl-[acp] => (3R)-3-Hydroxydecanoyl-[acyl-carrier protein]. (3R)-3-Hydroxydecanoyl-[acyl-carrier protein] + NADP+ <=> 3-Oxodecanoyl-[acp] + NADPH (R04534, EC 1.1.1.100). Catalysed by 3-oxoacyl-[acyl-carrier protein] reductase: fabG, BJD13_15015, BJD13_16685, BJD13_18605.
(15) (3R)-3-Hydroxydecanoyl-[acyl-carrier protein] => trans-Dec-2-enoyl-[acp]. (3R)-3-Hydroxydecanoyl-[acyl-carrier protein] <=> trans-Dec-2-enoyl-[acp] + H2O (R04535, EC 4.2.1.59). Catalysed by 3-hydroxyacyl-[acyl-carrier protein] dehydratase / trans-2-decenoyl-[acyl-carrier protein] isomerase: BJD13_21040; 3-hydroxyacyl-[acyl-carrier-protein] dehydratase: BJD13_09515.
(16) trans-Dec-2-enoyl-[acp] => Decanoyl-[acp]. Decanoyl-[acp] + NAD+ <=> trans-Dec-2-enoyl-[acp] + NADH + H+ (R04961, EC 1.3.1.9). Catalysed by enoyl-[acyl-carrier protein] reductase / trans-2-enoyl-CoA reductase (NAD+): BJD13_16380.
(17) Decanoyl-[acp] + Malonyl-[acyl-carrier protein] => 3-Oxododecanoyl-[acp]. Decanoyl-[acp] + Malonyl-[acyl-carrier protein] <=> 3-Oxododecanoyl-[acp] + CO2 + Acyl-carrier protein (R04963, EC 2.3.1.179, 2.3.1.41). Catalysed by 3-oxoacyl-[acyl-carrier-protein] synthase I: BJD13_18635, BJD13_21035; 3-oxoacyl-[acyl-carrier-protein] synthase II: BJD13_11080.
(18) 3-Oxododecanoyl-[acp] => (3R)-3-Hydroxydodecanoyl-[acyl-carrier protein]. (3R)-3-Hydroxydodecanoyl-[acyl-carrier protein] + NADP+ <=> 3-Oxododecanoyl-[acp] + NADPH + H+ (R04964, EC 1.1.1.100). Catalysed by 3-oxoacyl-[acyl-carrier protein] reductase: fabG, BJD13_15015, BJD13_16685, BJD13_18605.
(19) (3R)-3-Hydroxydodecanoyl-[acyl-carrier protein] => trans-Dodec-2-enoyl-[acp]. (3R)-3-Hydroxydodecanoyl-[acyl-carrier protein] <=> trans-Dodec-2-enoyl-[acp] + H2O (R04965, EC 4.2.1.59). Catalysed by 3-hydroxyacyl-[acyl-carrier protein] dehydratase / trans-2-decenoyl-[acyl-carrier protein] isomerase: BJD13_21040; 3-hydroxyacyl-[acyl-carrier-protein] dehydratase: BJD13_09515.
(20) trans-Dodec-2-enoyl-[acp] => Dodecanoyl-[acyl-carrier protein]. Dodecanoyl-[acyl-carrier protein] + NAD+ <=> trans-Dodec-2-enoyl-[acp] + NADH + H+ (R04724, EC 1.3.1.9). Catalysed by enoyl-[acyl-carrier protein] reductase / trans-2-enoyl-CoA reductase (NAD+): BJD13_16380.
(21) Dodecanoyl-[acyl-carrier protein] + Malonyl-[acyl-carrier protein] => 3-Oxotetradecanoyl-[acp]. Dodecanoyl-[acyl-carrier protein] + Malonyl-[acyl-carrier protein] <=> 3-Oxotetradecanoyl-[acp] + CO2 + Acyl-carrier protein (R04726, EC 2.3.1.179, 2.3.1.41). Catalysed by 3-oxoacyl-[acyl-carrier-protein] synthase I: BJD13_18635, BJD13_21035; 3-oxoacyl-[acyl-carrier-protein] synthase II: BJD13_11080.
(22) 3-Oxotetradecanoyl-[acp] => (3R)-3-Hydroxytetradecanoyl-[acyl-carrier protein]. (3R)-3-Hydroxytetradecanoyl-[acyl-carrier protein] + NADP+ <=> 3-Oxotetradecanoyl-[acp] + NADPH + H+ (R04566, EC 1.1.1.100). Catalysed by 3-oxoacyl-[acyl-carrier protein] reductase: fabG, BJD13_15015, BJD13_16685, BJD13_18605.
(23) (3R)-3-Hydroxytetradecanoyl-[acyl-carrier protein] => trans-Tetradec-2-enoyl-[acp]. (3R)-3-Hydroxytetradecanoyl-[acyl-carrier protein] <=> trans-Tetradec-2-enoyl-[acp] + H2O (R04568, EC 4.2.1.59). Catalysed by 3-hydroxyacyl-[acyl-carrier protein] dehydratase / trans-2-decenoyl-[acyl-carrier protein] isomerase: BJD13_21040; 3-hydroxyacyl-[acyl-carrier-protein] dehydratase: BJD13_09515.
(24) trans-Tetradec-2-enoyl-[acp] => Tetradecanoyl-[acp]. Tetradecanoyl-[acp] + NAD+ <=> trans-Tetradec-2-enoyl-[acp] + NADH + H+ (R04966, EC 1.3.1.9). Catalysed by enoyl-[acyl-carrier protein] reductase / trans-2-enoyl-CoA reductase (NAD+): BJD13_16380.
(25) Tetradecanoyl-[acp] + Malonyl-[acyl-carrier protein] => 3-Oxohexadecanoyl-[acp]. Tetradecanoyl-[acp] + Malonyl-[acyl-carrier protein] <=> 3-Oxohexadecanoyl-[acp] + CO2 + Acyl-carrier protein (R04968, EC 2.3.1.179, 2.3.1.41). Catalysed by 3-oxoacyl-[acyl-carrier-protein] synthase I: BJD13_18635, BJD13_21035; 3-oxoacyl-[acyl-carrier-protein] synthase II: BJD13_11080.
(26) 3-Oxohexadecanoyl-[acp] => (3R)-3-Hydroxypalmitoyl-[acyl-carrier protein]. (3R)-3-Hydroxypalmitoyl-[acyl-carrier protein] + NADP+ <=> 3-Oxohexadecanoyl-[acp] + NADPH + H+ (R04543, EC 1.1.1.100). Catalysed by 3-oxoacyl-[acyl-carrier protein] reductase: fabG, BJD13_15015, BJD13_16685, BJD13_18605.
(27) (3R)-3-Hydroxypalmitoyl-[acyl-carrier protein] => trans-Hexadec-2-enoyl-[acp]. (3R)-3-Hydroxypalmitoyl-[acyl-carrier protein] <=> trans-Hexadec-2-enoyl-[acp] + H2O (R04544, EC 4.2.1.59). Catalysed by 3-hydroxyacyl-[acyl-carrier protein] dehydratase / trans-2-decenoyl-[acyl-carrier protein] isomerase: BJD13_21040; 3-hydroxyacyl-[acyl-carrier-protein] dehydratase: BJD13_09515.
(28) trans-Hexadec-2-enoyl-[acp] => Hexadecanoyl-[acp]. Hexadecanoyl-[acp] + NAD+ <=> trans-Hexadec-2-enoyl-[acp] + NADH + H+ (R04969, EC 1.3.1.9). Catalysed by enoyl-[acyl-carrier protein] reductase / trans-2-enoyl-CoA reductase (NAD+): BJD13_16380.

Reaction sequence 2:
(1) Palmitoyl-CoA => trans-Hexadec-2-enoyl-CoA. Palmitoyl-CoA + FAD <=> trans-Hexadec-2-enoyl-CoA + FADH2 (R01279, EC 1.3.99.-). Catalysed by acyl-CoA dehydrogenase: fadE (BJD13_23635).
(2) trans-Hexadec-2-enoyl-CoA <=> (S)-3-Hydroxyhexadecanoyl-CoA. (S)-3-Hydroxyhexadecanoyl-CoA <=> trans-Hexadec-2-enoyl-CoA + H2O (R04738, EC 4.2.1.17). Catalysed by 3-hydroxyacyl-CoA dehydrogenase / enoyl-CoA hydratase / 3-hydroxybutyryl-CoA epimerase: BJD13_10020.
(3) (S)-3-Hydroxyhexadecanoyl-CoA <=> 3-Oxopalmitoyl-CoA. (S)-3-Hydroxyhexadecanoyl-CoA + NAD+ <=> 3-Oxopalmitoyl-CoA + NADH + H+ (R04737, EC 1.1.1.35). Catalysed by 3-hydroxyacyl-CoA dehydrogenase / enoyl-CoA hydratase / 3-hydroxybutyryl-CoA epimerase: BJD13_10020; 3-hydroxyacyl-CoA dehydrogenase: BJD13_06250.
(4) 3-Oxopalmitoyl-CoA <=> Tetradecanoyl-CoA + Acetyl-CoA. Tetradecanoyl-CoA + Acetyl-CoA <=> CoA + 3-Oxopalmitoyl-CoA (R03991, EC 2.3.1.16). Catalysed by acetyl-CoA acyltransferase: BJD13_06255.
(5) Tetradecanoyl-CoA => trans-Tetradec-2-enoyl-CoA. Tetradecanoyl-CoA + FAD <=> trans-Tetradec-2-enoyl-CoA + FADH2 (R03990, EC 1.3.99.-). Catalysed by acyl-CoA dehydrogenase: fadE.
(6) trans-Tetradec-2-enoyl-CoA <=> (S)-3-Hydroxytetradecanoyl-CoA. (S)-3-Hydroxytetradecanoyl-CoA <=> trans-Tetradec-2-enoyl-CoA + H2O (R04740, EC 4.2.1.17). Catalysed by 3-hydroxyacyl-CoA dehydrogenase / enoyl-CoA hydratase / 3-hydroxybutyryl-CoA epimerase: BJD13_10020.
(7) (S)-3-Hydroxytetradecanoyl-CoA <=> 3-Oxotetradecanoyl-CoA. (S)-3-Hydroxytetradecanoyl-CoA + NAD+ <=> 3-Oxotetradecanoyl-CoA + NADH (R04739, EC 1.1.1.35). Catalysed by 3-hydroxyacyl-CoA dehydrogenase / enoyl-CoA hydratase / 3-hydroxybutyryl-CoA epimerase: BJD13_10020; 3-hydroxyacyl-CoA dehydrogenase: BJD13_06250.
(8) 3-Oxotetradecanoyl-CoA <=> Lauroyl-CoA + Acetyl-CoA. Lauroyl-CoA + Acetyl-CoA <=> CoA + 3-Oxotetradecanoyl-CoA (R03858, EC 2.3.1.16). Catalysed by acetyl-CoA acyltransferase: BJD13_06255.
(9) Lauroyl-CoA => 2-trans-Dodecenoyl-CoA. Lauroyl-CoA + FAD <=> 2-trans-Dodecenoyl-CoA + FADH2 (R03857, EC 1.3.99.-). Catalysed by acyl-CoA dehydrogenase: fadE.
(10) 2-trans-Dodecenoyl-CoA <=> (S)-3-Hydroxydodecanoyl-CoA. (S)-3-Hydroxydodecanoyl-CoA <=> 2-trans-Dodecenoyl-CoA + H2O (R04170, EC 4.2.1.17). Catalysed by 3-hydroxyacyl-CoA dehydrogenase / enoyl-CoA hydratase / 3-hydroxybutyryl-CoA epimerase: BJD13_10020.
(11) (S)-3-Hydroxydodecanoyl-CoA <=> 3-Oxododecanoyl-CoA. (S)-3-Hydroxydodecanoyl-CoA + NAD+ <=> 3-Oxododecanoyl-CoA + NADH + H+ (R04741, EC 1.1.1.35). Catalysed by 3-hydroxyacyl-CoA dehydrogenase / enoyl-CoA hydratase / 3-hydroxybutyryl-CoA epimerase: BJD13_10020; 3-hydroxyacyl-CoA dehydrogenase: BJD13_06250.
(12) 3-Oxododecanoyl-CoA <=> Decanoyl-CoA + Acetyl-CoA. Decanoyl-CoA + Acetyl-CoA <=> CoA + 3-Oxododecanoyl-CoA (R04742, EC 2.3.1.16). Catalysed by acetyl-CoA acyltransferase: BJD13_06255.
(13) Decanoyl-CoA => trans-Dec-2-enoyl-CoA. Decanoyl-CoA + FAD <=> trans-Dec-2-enoyl-CoA + FADH2 (R04754, EC 1.3.99.-). Catalysed by acyl-CoA dehydrogenase: fadE.
(14) trans-Dec-2-enoyl-CoA <=> (S)-Hydroxydecanoyl-CoA. (S)-Hydroxydecanoyl-CoA <=> trans-Dec-2-enoyl-CoA + H2O (R04744, EC 4.2.1.17). Catalysed by 3-hydroxyacyl-CoA dehydrogenase / enoyl-CoA hydratase / 3-hydroxybutyryl-CoA epimerase: BJD13_10020.
(15) (S)-Hydroxydecanoyl-CoA <=> 3-Oxodecanoyl-CoA. (S)-Hydroxydecanoyl-CoA + NAD+ <=> 3-Oxodecanoyl-CoA + NADH + H+ (R04743, EC 1.1.1.35). Catalysed by 3-hydroxyacyl-CoA dehydrogenase: BJD13_06250.
(16) 3-Oxodecanoyl-CoA <=> Octanoyl-CoA + Acetyl-CoA. Octanoyl-CoA + Acetyl-CoA <=> CoA + 3-Oxodecanoyl-CoA (R03778, EC 2.3.1.16). Catalysed by acetyl-CoA acyltransferase: BJD13_06255.
(17) Octanoyl-CoA => trans-Oct-2-enoyl-CoA. Octanoyl-CoA + FAD <=> trans-Oct-2-enoyl-CoA + FADH2 (R03777, EC 1.3.99.-). Catalysed by acyl-CoA dehydrogenase: fadE.
(18) trans-Oct-2-enoyl-CoA <=> (S)-3-Hydroxyoctanoyl-CoA. (S)-3-Hydroxyoctanoyl-CoA <=> trans-Oct-2-enoyl-CoA + H2O (R04746, EC 4.2.1.17). Catalysed by 3-hydroxyacyl-CoA dehydrogenase / enoyl-CoA hydratase / 3-hydroxybutyryl-CoA epimerase: BJD13_10020.
(19) (S)-3-Hydroxyoctanoyl-CoA <=> 3-Oxooctanoyl-CoA. (S)-3-Hydroxyoctanoyl-CoA + NAD+ <=> 3-Oxooctanoyl-CoA + NADH + H+ (R04745, EC 1.1.1.35). Catalysed by 3-hydroxyacyl-CoA dehydrogenase / enoyl-CoA hydratase / 3-hydroxybutyryl-CoA epimerase: BJD13_10020; 3-hydroxyacyl-CoA dehydrogenase: BJD13_06250.
(20) 3-Oxooctanoyl-CoA <=> Hexanoyl-CoA + Acetyl-CoA. Hexanoyl-CoA + Acetyl-CoA <=> CoA + 3-Oxooctanoyl-CoA (R04747, EC 2.3.1.16). Catalysed by acetyl-CoA acyltransferase: BJD13_06255.
(21) Hexanoyl-CoA => trans-Hex-2-enoyl-CoA. Hexanoyl-CoA + FAD <=> trans-Hex-2-enoyl-CoA + FADH2 (R04751, EC 1.3.99.-). Catalysed by acyl-CoA dehydrogenase: fadE.
(22) trans-Hex-2-enoyl-CoA <=> (S)-Hydroxyhexanoyl-CoA. (S)-Hydroxyhexanoyl-CoA <=> trans-Hex-2-enoyl-CoA + H2O (R04749, EC 4.2.1.17). Catalysed by 3-hydroxyacyl-CoA dehydrogenase / enoyl-CoA hydratase / 3-hydroxybutyryl-CoA epimerase: BJD13_10020.
(23) (S)-Hydroxyhexanoyl-CoA <=> 3-Oxohexanoyl-CoA. (S)-Hydroxyhexanoyl-CoA + NAD+ <=> 3-Oxohexanoyl-CoA + NADH + H+ (R04748, EC 1.1.1.35). Catalysed by 3-hydroxyacyl-CoA dehydrogenase / enoyl-CoA hydratase / 3-hydroxybutyryl-CoA epimerase: BJD13_10020; 3-hydroxyacyl-CoA dehydrogenase: BJD13_06250.
(24) 3-Oxohexanoyl-CoA <=> Butanoyl-CoA + Acetyl-CoA. Acetyl-CoA + Butanoyl-CoA <=> CoA + 3-Oxohexanoyl-CoA (R01177, EC 2.3.1.16, 2.3.1.9). Catalysed by acetyl-CoA C-acetyltransferase: BJD13_09855, BJD13_15990; acetyl-CoA acyltransferase: BJD13_06255.
(25) Butanoyl-CoA <=> Crotonoyl-CoA. Butanoyl-CoA + FAD <=> FADH2 + Crotonoyl-CoA (R01175, EC 1.3.99.-). Catalysed by acyl-CoA dehydrogenase: fadE.
(26) Crotonoyl-CoA <=> (S)-3-Hydroxybutanoyl-CoA. (S)-3-Hydroxybutanoyl-CoA <=> Crotonoyl-CoA + H2O (R03026, EC 4.2.1.17). Catalysed by 3-hydroxyacyl-CoA dehydrogenase / enoyl-CoA hydratase / 3-hydroxybutyryl-CoA epimerase: BJD13_10020.
(27) (S)-3-Hydroxybutanoyl-CoA <=> Acetoacetyl-CoA. (S)-3-Hydroxybutanoyl-CoA + NAD+ <=> Acetoacetyl-CoA + NADH + H+ (R01975, EC 1.1.1.35). Catalysed by 3-hydroxyacyl-CoA dehydrogenase / enoyl-CoA hydratase / 3-hydroxybutyryl-CoA epimerase: BJD13_10020; 3-hydroxyacyl-CoA dehydrogenase: BJD13_06250.
(28) Acetoacetyl-CoA <=> Acetyl-CoA. 2 Acetyl-CoA <=> CoA + Acetoacetyl-CoA (R00238, EC 2.3.1.16, 2.3.1.9). Catalysed by acetyl-CoA C-acetyltransferase: BJD13_09855, BJD13_15990; acetyl-CoA acyltransferase: BJD13_06255.

Reaction sequence 3 (genes listed for only part of it):
(1) Acetyl-CoA => Malonyl-CoA. ATP + Acetyl-CoA + HCO3- <=> ADP + Orthophosphate + Malonyl-CoA (R00742, EC 6.4.1.2). Catalysed by acetyl-CoA carboxylase, biotin carboxylase subunit: BJD13_14225; acetyl-CoA carboxylase carboxyl transferase subunit alpha: BJD13_09540; acetyl-CoA carboxylase carboxyl transferase subunit beta: BJD13_03070; acetyl-CoA carboxylase biotin carboxyl carrier protein: BJD13_14215.
(2) Malonyl-CoA => Malonyl-[acyl-carrier protein]. Malonyl-CoA + Acyl-carrier protein <=> CoA + Malonyl-[acyl-carrier protein] (R01626, EC 2.3.1.39). Catalysed by [acyl-carrier-protein] S-malonyltransferase: BJD13_11095, BJD13_14035.
(3) From the substrate of step 1: Acetyl-CoA => Acetyl-[acyl-carrier protein]. Reaction R01624. No gene is listed for this step.
(4) Acetyl-[acyl-carrier protein] + Malonyl-[acyl-carrier protein] => Acetoacetyl-[acp]. Reaction R04355 (BJD13_18635, BJD13_21035, BJD13_11080), as in step 1 of reaction sequence 1.
* Alternative to steps 3-4: Acetyl-CoA + Malonyl-[acyl-carrier protein] => Acetoacetyl-[acp]. Acetyl-CoA + Malonyl-[acyl-carrier protein] <=> Acetoacetyl-[acp] + CoA + CO2 (R10707, EC 2.3.1.180). Catalysed by 3-oxoacyl-[acyl-carrier-protein] synthase III: BJD13_03620, BJD13_06520, BJD13_11105.

Further reactions:
* Hexadecanoic acid => Palmitoyl-CoA. ATP + Hexadecanoic acid + CoA <=> AMP + Palmitoyl-CoA + Diphosphate (R01280, EC 6.2.1.3). Catalysed by long-chain-fatty-acid---CoA ligase: BJD13_06970.
* Hexadecanoyl-[acp] => 3-Oxostearoyl-[acp]. Hexadecanoyl-[acp] + Malonyl-[acyl-carrier protein] <=> 3-Oxostearoyl-[acp] + Acyl-carrier protein + CO2 (R07762, EC 2.3.1.179, 2.3.1.41). Catalysed by 3-oxoacyl-[acyl-carrier-protein] synthase I: BJD13_18635, BJD13_21035; 3-oxoacyl-[acyl-carrier-protein] synthase II: BJD13_11080.
* 3-Oxostearoyl-[acp] => (3R)-3-Hydroxyoctadecanoyl-[acyl-carrier protein]. 3-Oxostearoyl-[acp] + NADPH + H+ <=> (3R)-3-Hydroxyoctadecanoyl-[acyl-carrier protein] + NADP+ (R07763, EC 1.1.1.100). Catalysed by 3-oxoacyl-[acyl-carrier protein] reductase: fabG, BJD13_15015, BJD13_16685, BJD13_18605.
* (3R)-3-Hydroxyoctadecanoyl-[acyl-carrier protein] => (2E)-Octadecenoyl-[acp]. (3R)-3-Hydroxyoctadecanoyl-[acyl-carrier protein] <=> (2E)-Octadecenoyl-[acp] + H2O (R07764, EC 2.3.1.-, 4.2.1.-). Catalysed by 3-hydroxyacyl-[acyl-carrier-protein] dehydratase: BJD13_09515.
* Links Stearoyl-CoA and Oleoyl-CoA. Stearoyl-CoA + 2 Ferrocytochrome b5 + Oxygen + 2 H+ <=> Oleoyl-CoA + 2 Ferricytochrome b5 + 2 H2O (R02222, EC 1.14.19.1). Catalysed by stearoyl-CoA desaturase (Delta-9 desaturase): BJD13_09685, BJD13_16170.
* Links Stearoyl-CoA and Oleoyl-CoA. Stearoyl-CoA + NADPH + H+ + Oxygen <=> Oleoyl-CoA + NADP+ + 2 H2O (R12048, EC 1.14.19.-). Catalysed by NADPH-dependent stearoyl-CoA 9-desaturase: BJD13_19270; stearoyl-CoA 9-desaturase NADPH oxidoreductase: BJD13_19265.

This pathway is Fatty acid metabolism - Xanthomonas perforans.
KEGG pathway xpe01212
Class: Pathway map

Modules complete in this genome:
* beta-Oxidation, acyl-CoA synthesis (M00086)
* Fatty acid biosynthesis, initiation (M00082)
* Fatty acid biosynthesis, elongation (M00083)
* beta-Oxidation (M00087)

Related pathways:
* Citrate cycle (TCA cycle)
